L-arginine biosynthesis IV (archaebacteria) in an organism or community that the file does not name
Subsystem of filtered-Reactions.tbl (DriesClose/Validation-PaRMMoSaHN), a genome-scale metabolic model of an organism or community that the file does not name. It holds 5 reactions and 7 genes.

- H2O + 2 ATP + L-Glutamine + H2CO3 → Phosphate + 2 H+ + 2 ADP + L-Glutamate + Carbamoylphosphate in the cytosol. hydrogen-carbonate:L-glutamine amido-ligase (ADP-forming, carbamate-phosphorylating) (EC 6.3.5.5, 2.7.2.9), encoded by MAHDIM_07725 and MAHDIM_09030. KEGG R00575; MetaNetX MNXR96485.
- Carbamoylphosphate + Ornithine → Phosphate + H+ + Citrulline in the cytosol. Carbamoyl-phosphate:L-ornithine carbamoyltransferase (EC 2.1.3.3), encoded by MAHDIM_04755 or MAHDIM_09605 or MAHDIM_11700. KEGG R01398; MetaNetX MNXR102137.
- ATP + Citrulline + L-Aspartate → PPi + 2 H+ + AMP + L-Argininosuccinate in the cytosol. L-Citrulline:L-aspartate ligase (AMP-forming) (EC 6.3.4.5), encoded by MAHDIM_00955. MetaNetX MNXR95949.
- L-Argininosuccinate ⇌ L-Arginine + Fumarate in the cytosol. 2-(Nomega-L-arginino)succinate arginine-lyase (fumarate-forming) (EC 4.3.2.1), encoded by MAHDIM_00960. MetaNetX MNXR95948.
- 2 ATP + NH3 + H2CO3 → Phosphate + 2 H+ + 2 ADP + Carbamoylphosphate in the cytosol. rxn07456 (EC 6.3.5.5, 2.7.2.9), encoded by MAHDIM_07725 and MAHDIM_09030. KEGG R07641; MetaNetX MNXR96486.

Genes: MAHDIM_07725, MAHDIM_09030, MAHDIM_00960, MAHDIM_04755, MAHDIM_09605, MAHDIM_11700, MAHDIM_00955